AGORA2 Salmonella enterica subsp enterica serovar Typhimurium str D23580: Galactose metabolism
Organism: Salmonella enterica subsp enterica serovar Typhimurium str D23580
12 reactions and 20 genes.

reaction | equation | compartment | EC | gene rule | PMID
galactose-6-phosphate isomerase | 6-Phospho-D-galactose <-> D-Tagatose 6-phosphate | cytosol | 5.3.1.26 | WP_000151691.1 or STMMW_RS00515 | -
Galactitol-1-phosphate dehydrogenase | Galactitol 1-phosphate + Nicotinamide adenine dinucleotide <-> proton + Nicotinamide adenine dinucleotide - reduced + D-Tagatose 6-phosphate | cytosol | 1.1.1.251 | (WP_000844174.1 or STMMW_RS16875) or (STMMW_RS16875 or WP_000844174.1) | -
galactonate dehydratase | D-Galactonate -> 2-Dehydro-3-deoxy-D-galactonate + Water | cytosol | 4.2.1.6 | STMMW_RS19735 or STMMW_RS19735 | -
2-dehydro-3-deoxygalactonokinase | 2-Dehydro-3-deoxy-D-galactonate + ATP -> 2-Dehydro-3-deoxy-D-galactonate 6-phosphate + ADP + proton | cytosol | 2.7.1.58 | STMMW_RS19745 | -
2-dehydro-3-deoxy-6-phosphogalactonate aldolase | 2-Dehydro-3-deoxy-D-galactonate 6-phosphate <-> Glyceraldehyde 3-phosphate + Pyruvate | cytosol | 4.1.2.21 | STMMW_RS19740 or STMMW_RS16400 | -
Galactokinase | ATP + D-Galactose -> ADP + D-galactopyranose 1-phosphate + proton | cytosol | 2.7.1.6 | WP_001049367.1 or STMMW_RS04215 | -
Galactose-1-Phosphate Uridylyltransferase | D-galactopyranose 1-phosphate + proton + UTP <-> Diphosphate + UDP-D-galactose(2-) | cytosol | 2.7.7.10, 2.7.7.64 | WP_000187473.1 or STMMW_RS04220 | -
UDPglucose 4-Epimerase | UDPglucose <-> UDP-D-galactose(2-) | cytosol | 5.1.3.2 | STMMW_RS04225 or STMMW_RS10935 or WP_001265465.1 | -
UDPglucose-Hexose-1-Phosphate Uridylyltransferase | D-galactopyranose 1-phosphate + UDPglucose <-> D-Glucose 1-phosphate + UDP-D-galactose(2-) | cytosol | 2.7.7.12 | - | -
UTP-Glucose-1-Phosphate Uridylyltransferase | D-Glucose 1-phosphate + proton + UTP <-> Diphosphate + UDPglucose | cytosol | 2.7.7.9 | STMMW_RS09005 or WP_000981469.1 or WP_000729450.1 or STMMW_RS10980 | -
galactitol-1-phosphate:NAD+ oxidoreductase | Galactitol 1-phosphate + Nicotinamide adenine dinucleotide <-> L-Tagatose 6-phosphate + Nicotinamide adenine dinucleotide - reduced | cytosol | - | WP_000844174.1 or STMMW_RS16875 | -
1,4-Lactone hydroxyacylhydrolase | 1,4-Lactone + Water <-> 4-Hydroxyacid + proton | cytosol | - | WP_000560527.1 | -

Genes: STMMW_RS19745, STMMW_RS19740, STMMW_RS16400, WP_000151691.1, STMMW_RS00515, STMMW_RS19735, WP_001049367.1, STMMW_RS04215, WP_000187473.1, STMMW_RS04220, STMMW_RS09005, WP_000981469.1, WP_000729450.1, STMMW_RS10980, WP_000844174.1, STMMW_RS16875, WP_000560527.1, STMMW_RS04225, STMMW_RS10935, WP_001265465.1